Empty model structure (CompBtBs/COBRAxy): ['L-pheninaline exchange']
Organism: an organism or community that the file does not name
1 reaction.

Boundary reactions, extracellular, enters the system: phenylalaninex.